GCF_000010185_Fm (hariszaf/metabolic_toy_model): Folate biosynthesis
Organism: an organism or community that the file does not name
4 reactions and 2 genes.
The model file names no subsystems; reactions are grouped by the subsystem or pathway that their identifiers have in BiGG, VMH, KEGG or MetaCyc, so a group may be only a fragment of its pathway.

1. DACL
   4-aminobenzoate-glutamate + H2O + H+ <=> 4-Aminobenzoate + D-Glutamate  (cytosol)

2. Dihydropteroate synthase (DHPS)
   2 Amino 4 hydroxy 6 hydroxymethyl 7 8 dihydropteridine + 4-Aminobenzoate => Dihydropteroate + H2O  (cytosol)
   Genes: NC_010376_1_890
   MetaNetX MNXR142732

3. Dihydrofolate:NAD+ oxidoreductase (DHFOR), EC 1.5.1.3
   Folate + H+ + Nicotinamide adenine dinucleotide - reduced => 7,8-Dihydrofolate + Nicotinamide adenine dinucleotide  (cytosol)
   KEGG R02235; MetaNetX MNXR97399

4. Dihydroneopterin aldolase (DHNPA_1)
   Dihydroneopterin => 2 Amino 4 hydroxy 6 hydroxymethyl 7 8 dihydropteridine + Glycolaldehyde  (cytosol)
   Genes: NC_010376_1_889
   MetaNetX MNXR138235